Synthesis and degradation of ketone bodies in Synechocystis sp. PCC 6803 substr. PCC-P
Subsystem of Path2Models BMID000000142647, a genome-scale metabolic model of Synechocystis sp. PCC 6803 substr. PCC-P. It holds 1 reaction and 1 gene.
The model assigns no subsystems; reactions are grouped by the KEGG pathway of their KEGG reaction, so a group may be only a fragment of its pathway. Arrows are two-way because the pipeline did not curate directions.

1. Acetyl-CoA:acetyl-CoA C-acetyltransferase (MNXR341_i), EC 2.3.1.16, 2.3.1.9
   CoA + acetoacetyl-CoA(4-) <-> 2 acetyl-CoA(4-)  (intracellular)
   Genes: SYNPCCP_1305
   KEGG R00238